Path2Models BMID000000141647: Pyrimidine metabolism
Organism: Wolbachia pipientis subsp. Culex pipiens (strain wPip)
48 reactions and 48 genes.
The model assigns no subsystems; reactions are grouped by the KEGG pathway of their KEGG reaction, so a group may be only a fragment of its pathway. Arrows are two-way because the pipeline did not curate directions.

reaction | equation | compartment | EC | gene rule | PMID
MNXR56029_i: ATP:UMP phosphotransferase | UDP + ADP <=> ATP + UMP(2-) | intracellular | 2.7.4.14, 2.7.4.22, 2.7.4.25, 2.7.4.4 | WPa_1245 or MetaCyc_GHSW_1280_MONOMER | -
MNXR3875_i: Uridine 5'-monophosphate phosphohydrolase | H2O + UMP(2-) <=> uridine + phosphate | intracellular | 3.1.3.1, 3.1.3.2, 3.1.3.25, 3.1.3.31, 3.1.3.5, 3.1.4.16 | WPa_0725 | -
MNXR5306_i: ATP:uridine 5'-phosphotransferase | H(+) + ADP + UMP(2-) <=> uridine + ATP | intracellular | 2.7.1.48 | - | -
MNXR1374_i: Cytidine aminohydrolase | H(+) + H2O + cytidine <=> NH4(+) + uridine | intracellular | 3.5.4.5 | - | -
MNXR1476_i: CTP aminohydrolase | H(+) + H2O + CTP(3-) <=> UTP (3-) + NH4(+) | intracellular | 3.5.4.13 | WPa_1251 | -
MNXR1317_i: UTP:ammonia ligase (ADP-forming) | 2 H(+) + CTP(3-) + ADP + phosphate <=> UTP (3-) + NH4(+) + ATP | intracellular | 6.3.4.2 | WPa_1235 | -
MNXR1475_i: dCTP aminohydrolase | H(+) + H2O + dCTP(3-) <=> NH4(+) + dUTP(3-) | intracellular | 3.5.4.13, 3.5.4.14 | WPa_1251 or MetaCyc_GHSW_1267_MONOMER or MetaCyc_GHSW_1286_MONOMER | -
MNXR1816_i: dUTP nucleotidohydrolase | H2O + dUTP(3-) <=> H(+) + diphosphate(3-) + dUMP | intracellular | 3.6.1.19, 3.6.1.23 | WPa_0008 or MetaCyc_GHSW_8_MONOMER | -
MNXR16754_i: 5,10-methylenetetrahydrofolate,NADPH:dUMP C-methyltransferase | H(+) + (6R)-5,10-methylenetetrahydrofolate + dUMP + NADPH <=> dTMP + NADP(+) + (6S)-5,6,7,8-tetrahydrofolate | intracellular | 2.1.1.148 | WPa_0761 or MetaCyc_GHSW_775_MONOMER | -
MNXR55303_i: ATP:dTMP phosphotransferase | dTDP + ADP <=> dTMP + ATP | intracellular | 2.7.4.12, 2.7.4.9 | WPa_0905 or MetaCyc_GHSW_923_MONOMER | -
MNXR3878_i: Thymidylate 5'-phosphohydrolase | H2O + dTMP <=> thymidine + phosphate | intracellular | 3.1.3.35, 3.1.3.5 | WPa_0725 | -
MNXR5091_i: ATP:thymidine 5'-phosphotransferase | H(+) + dTMP + ADP <=> ATP + thymidine | intracellular | 2.7.1.21 | - | -
MNXR5093_i: thymidine:phosphate deoxy-alpha-D-ribosyltransferase | thymidine + phosphate <=> thymine + 2-deoxy-alpha-D-ribose 1-phosphate(2-) | intracellular | 2.4.2.2, 2.4.2.4 | - | -
MNXR5095_i: 5,10-Methylenetetrahydrofolate:dUMP C-methyltransferase | (6R)-5,10-methylenetetrahydrofolate + dUMP <=> dTMP + dihydrofolate(2-) | intracellular | 2.1.1.45 | - | -
MNXR5117_i: NADPH:oxidized-thioredoxin oxidoreductase | H(+) + thioredoxin disulfide + NADPH <=> thioredoxin + NADP(+) | intracellular | 1.6.4.5, 1.8.1.9 | WPa_0150 or WPa_1010 or MetaCyc_GHSW_152_MONOMER | -
MNXR55892_i: 2'-Deoxyuridine 5'-diphosphate:oxidized-thioredoxin 2'-oxidoreductase | thioredoxin + UDP <=> thioredoxin disulfide + H2O + dUDP | intracellular | 1.17.4.1 | WPa_0020 or WPa_1151 | -
MNXR55763_i: ATP:dUDP phosphotransferase | H(+) + ATP + dUDP <=> dUTP(3-) + ADP | intracellular | 2.7.4.6 | WPa_0749 or MetaCyc_GHSW_763_MONOMER | -
MNXR56041_i: ATP:dUMP phosphotransferase | dUDP + ADP <=> dUMP + ATP | intracellular | 2.7.4.14, 2.7.4.22, 2.7.4.25, 2.7.4.4, 2.7.4.9, 2.7.4.- | WPa_0905 | -
MNXR55890_i: 2'-Deoxycytidine diphosphate:oxidized-thioredoxin 2'-oxidoreductase | thioredoxin + CDP <=> thioredoxin disulfide + H2O + dCDP | intracellular | 1.17.4.1 | WPa_0020 or WPa_1151 or MetaCyc_GHSW_20_MONOMER or MetaCyc_GHSW_1181_MONOMER | -
MNXR55764_i: ATP:dCDP phosphotransferase | H(+) + ATP + dCDP <=> dCTP(3-) + ADP | intracellular | 2.7.4.6 | WPa_0749 or MetaCyc_GHSW_763_MONOMER | -
MNXR14584_i: Deoxycytidine triphosphate:DNA deoxynucleotidyltransferase (DNA-directed) | diphosphate(3-) + DNA <=> dCTP(3-) + DNA | intracellular | 2.7.7.7 | WPa_0132 or WPa_0170 or WPa_0658 or WPa_0934 or WPa_0939 or WPa_1086 or WPa_1101 | -
MNXR14585_i: deoxythymidine triphosphate:DNA deoxynucleotidyltransferase (DNA-directed) | diphosphate(3-) + DNA <=> dTTP(3-) + DNA | intracellular | 2.7.7.7 | WPa_0132 or WPa_0170 or WPa_0658 or WPa_0934 or WPa_0939 or WPa_1086 or WPa_1101 | -
MNXR55761_i: ATP:dTDP phosphotransferase | H(+) + dTDP + ATP <=> dTTP(3-) + ADP | intracellular | 2.7.4.6 | WPa_0749 | -
MNXR55810_i: Orotidine-5'-phosphate:diphosphate phospho-alpha-D-ribosyl-transferase | orotate + 5-phosphoribosyl diphosphate <=> diphosphate(3-) + orotidine 5'-phosphate(3-) | intracellular | 2.4.2.10 | WPa_0470 or MetaCyc_GHSW_474_MONOMER | -
MNXR3967_i: orotidine-5'-phosphate carboxy-lyase (UMP-forming) | H(+) + orotidine 5'-phosphate(3-) <=> CO(2) + UMP(2-) | intracellular | 4.1.1.23 | WPa_0101 or MetaCyc_GHSW_102_MONOMER | -
MNXR56037_i: UMP:diphosphate phospho-alpha-D-ribosyltransferase | uracil + 5-phosphoribosyl diphosphate <=> diphosphate(3-) + UMP(2-) | intracellular | 2.4.2.9 | - | -
MNXR59158_i: UTP:RNA uridylyltransferase | diphosphate(3-) + A 3'-phosphopolynucleotide <=> UTP (3-) + A 3'-phosphopolynucleotide | intracellular | 2.7.7.48, 2.7.7.52, 2.7.7.6 | WPa_0554 or WPa_1059 or WPa_1189 | -
MNXR59153_i: polyribonucleotide:phosphate uridylyltransferase | UDP + A 3'-phosphopolynucleotide <=> A 3'-phosphopolynucleotide + phosphate | intracellular | 2.7.7.8 | WPa_0831 | -
MNXR59157_i: CTP:RNA cytidylyltransferase (DNA-directed) | A 3'-phosphopolynucleotide + CTP(3-) <=> diphosphate(3-) + A 3'-phosphopolynucleotide | intracellular | 2.7.7.48, 2.7.7.6 | WPa_0554 or WPa_1059 or WPa_1189 | -
MNXR59155_i: polyribonucleotide:phosphate cytidylyltransferase | CDP + A 3'-phosphopolynucleotide <=> A 3'-phosphopolynucleotide + phosphate | intracellular | 2.7.7.8 | WPa_0831 | -
MNXR55759_i: ATP:UDP phosphotransferase | H(+) + UDP + ATP <=> UTP (3-) + ADP | intracellular | 2.7.4.6 | WPa_0749 or MetaCyc_GHSW_763_MONOMER | -
MNXR32700_i: UTP:L-glutamine amido-ligase (ADP-forming) | 2 H(+) + CTP(3-) + ADP + L-glutamate + phosphate <=> UTP (3-) + H2O + ATP + L-glutamine zwitterion | intracellular | 6.3.4.2 | WPa_1235 or MetaCyc_GHSW_1269_MONOMER | -
MNXR33037_i: hydrogen-carbonate:L-glutamine amido-ligase (ADP-forming, carbamate-phosphorylating) | H2O + 2 ATP + L-glutamine zwitterion + bicarbonate <=> 2 H(+) + carbamoyl phosphate(2-) + 2 ADP + L-glutamate + phosphate | intracellular | 6.3.5.5 | WPa_0913 or WPa_1163 or MetaCyc_GHSW_932_MONOMER or MetaCyc_GHSW_1195_MONOMER | -
MNXR856_i: carbamoyl-phosphate:L-aspartate carbamoyltransferase | H(+) + N-carbamoyl-L-aspartate(2-) + phosphate <=> carbamoyl phosphate(2-) + L-aspartate(1-) | intracellular | 2.1.3.2 | WPa_0676 or MetaCyc_GHSW_687_MONOMER | -
MNXR56043_i: GTP:uridine 5'-phosphotransferase | H(+) + uridine + GTP <=> H(+) + GDP(2-) + UMP(2-) | intracellular | 2.7.1.48 | - | -
MNXR55181_i: GTP:cytidine 5'-phosphotransferase | H(+) + cytidine + GTP <=> H(+) + GDP(2-) + CMP | intracellular | 2.7.1.-, 2.7.1.48 | - | -
MNXR1306_i: Cytosine aminohydrolase | H(+) + H2O + cytosine <=> NH4(+) + uracil | intracellular | 3.5.4.1 | - | -
MNXR1478_i: Deoxycytidine aminohydrolase | H(+) + H2O + 2'-deoxycytidine <=> NH4(+) + 2'-deoxyuridine | intracellular | 3.5.4.14, 3.5.4.5 | MetaCyc_GHSW_1267_MONOMER | -
MNXR4548_i: Uridine:phosphate alpha-D-ribosyltransferase | uridine + phosphate <=> uracil + alpha-D-ribose 1-phosphate(2-) | intracellular | 2.4.2.2, 2.4.2.3 | - | -
MNXR9364_i: (S)-dihydroorotate:fumarate oxidoreductase | orotate + succinate(2-) <=> (S)-dihydroorotate + fumarate(2-) | intracellular | 1.3.98.1 | WPa_1083 or MetaCyc_GHSW_1111_MONOMER | -
MNXR1576_i: (S)-dihydroorotate amidohydrolase | H2O + (S)-dihydroorotate <=> H(+) + N-carbamoyl-L-aspartate(2-) | intracellular | 3.5.2.3 | WPa_0123 or MetaCyc_GHSW_124_MONOMER | -
MNXR59294_i: (S)-dihydroorotate:quinone oxidoreductase | orotate + a quinol <=> a quinone + (S)-dihydroorotate | intracellular | 1.3.5.2 | WPa_1083 | -
MNXR5700_i: (S)-dihydroorotate:NAD+ oxidoreductase | H(+) + NADH(2-) + orotate <=> (S)-dihydroorotate + NAD(+) | intracellular | 1.3.1.14, 1.3.3.2, 1.3.99.11 | WPa_1083 or MetaCyc_GHSW_1111_MONOMER | -
MNXR55760_i: ATP:CDP phosphotransferase | H(+) + CDP + ATP <=> CTP(3-) + ADP | intracellular | 2.7.4.3, 2.7.4.6 | WPa_0749 or MetaCyc_GHSW_763_MONOMER | -
MNXR3877_i: Cytidine-5'-monophosphate phosphohydrolase | H2O + CMP <=> cytidine + phosphate | intracellular | 3.1.3.1, 3.1.3.2, 3.1.3.5 | WPa_0725 | -
MNXR1376_i: ATP:cytidine 5'-phosphotransferase | H(+) + CMP + ADP <=> ATP + cytidine | intracellular | 2.7.1.-, 2.7.1.48, 2.7.1.76 | - | -
MNXR3876_i: 2'-Deoxycytidine 5'-monophosphate phosphohydrolase | H2O + dCMP(2-) <=> 2'-deoxycytidine + phosphate | intracellular | 3.1.3.-, 3.1.3.5 | WPa_0725 | -
MNXR55182_i: ATP:CMP phosphotransferase | CDP + ADP <=> ATP + CMP | intracellular | 2.7.4.14, 2.7.4.25, 2.7.4.3 | - | -